Glycine, serine and threonine metabolism in Raoultella ornithinolytica B6
Subsystem of Path2Models BMID000000142584, a genome-scale metabolic model of Raoultella ornithinolytica B6. It holds 33 reactions and 46 genes.
The model assigns no subsystems; reactions are grouped by the KEGG pathway of their KEGG reaction, so a group may be only a fragment of its pathway. Arrows are two-way because the pipeline did not curate directions.

1. L-2,4-diaminobutyrate:2-oxoglutarate 4-aminotransferase, EC 2.6.1.-, 2.6.1.76
   2-oxoglutarate + L-2,4-diazaniumylbutyrate <=> L-aspartate 4-semialdehyde + L-glutamate  (intracellular)
   Genes: RORB6_06405

2. L-Aspartate-4-semialdehyde:NADP+ oxidoreductase (phosphorylating), EC 1.2.1.11
   H(+) + 4-phosphonato-L-aspartic acid(2-) + NADPH <=> L-aspartate 4-semialdehyde + NADP(+) + phosphate  (intracellular)
   Genes: RORB6_20440

3. L-Homoserine:NAD+ oxidoreductase, EC 1.1.1.3
   H(+) + NADH(2-) + L-aspartate 4-semialdehyde <=> L-homoserine zwitterion + NAD(+)  (intracellular)
   Genes: RORB6_15205 or RORB6_18135

4. ATP:L-homoserine O-phosphotransferase, EC 2.7.1.39
   H(+) + O-phosphonato-L-homoserine(2-) + ADP <=> ATP + L-homoserine zwitterion  (intracellular)
   Genes: RORB6_15200

5. L-homoserine:NADP+ oxidoreductase, EC 1.1.1.3
   H(+) + L-aspartate 4-semialdehyde + NADPH <=> L-homoserine zwitterion + NADP(+)  (intracellular)
   Genes: RORB6_15205 or RORB6_18135

6. D-Glycerate:NADP+ 2-oxidoreductase, EC 1.1.1.79, 1.1.1.81, 1.1.1.92
   H(+) + 3-hydroxypyruvate + NADPH <=> D-glycerate + NADP(+)  (intracellular)
   Genes: RORB6_09375 or RORB6_15010 or RORB6_24365

7. ATP:(R)-glycerate 3-phosphotransferase, EC 2.7.1.31
   H(+) + 3-phospho-D-glycerate + ADP <=> D-glycerate + ATP  (intracellular)
   Genes: RORB6_21695 or RORB6_23645

8. D-Glycerate:NAD+ 2-oxidoreductase, EC 1.1.1.26, 1.1.1.29, 1.1.1.79, 1.1.1.81
   H(+) + NADH(2-) + 3-hydroxypyruvate <=> D-glycerate + NAD(+)  (intracellular)
   Genes: RORB6_09375 or RORB6_15010 or RORB6_24365

9. 3-Phospho-D-glycerate:NAD+ 2-oxidoreductase, EC 1.1.1.95
   H(+) + NADH(2-) + 3-phospho-hydroxypyruvate <=> 3-phospho-D-glycerate + NAD(+)  (intracellular)
   Genes: RORB6_11895 or RORB6_22770

10. 2-Phospho-D-glycerate 2,3-phosphomutase, EC 5.4.2.1, 5.4.2.4
   3-phospho-D-glycerate <=> 2-phospho-D-glycerate  (intracellular)
   Genes: RORB6_08830 or RORB6_11345 or RORB6_15230 or RORB6_15875 or RORB6_19470

11. L-threonine:NAD+ oxidoreductase, EC 1.1.1.103
   2 H(+) + NADH(2-) + L-2-amino-3-oxobutanoate <=> L-threonine zwitterion + NAD(+)  (intracellular)
   Genes: RORB6_19450

12. dihydrolipoylprotein:NAD+ oxidoreductase, EC 1.8.1.4
   H(+) + NADH(2-) + lipoylprotein <=> dihydrolipoylprotein + NAD(+)  (intracellular)
   Genes: RORB6_14590

13. S-aminomethyldihydrolipoylprotein:(6S)-tetrahydrofolate aminomethyltransferase (ammonia-forming), EC 2.1.2.10
   NH4(+) + dihydrolipoylprotein + (6R)-5,10-methylenetetrahydrofolate <=> (6S)-5,6,7,8-tetrahydrofolate + S(8)-aminomethyldihydrolipoylprotein  (intracellular)
   Genes: RORB6_22810 or RORB6_00180

14. glycine:lipoylprotein oxidoreductase (decarboxylating and acceptor-aminomethylating), EC 1.4.4.2
   CO(2) + S(8)-aminomethyldihydrolipoylprotein <=> glycine + lipoylprotein  (intracellular)
   Genes: RORB6_22820

15. L-Allothreonine acetaldehyde-lyase, EC 4.1.2.48, 4.1.2.49, 4.1.2.5
   glycine + acetaldehyde <=> L-allothreonine zwitterion  (intracellular)
   Genes: RORB6_10645

16. 5,10-Methylenetetrahydrofolate:glycine hydroxymethyltransferase, EC 2.1.2.1
   (6R)-5,10-methylenetetrahydrofolate + H2O + glycine <=> L-serine + (6S)-5,6,7,8-tetrahydrofolate  (intracellular)
   Genes: RORB6_00180 or RORB6_22810

17. L-serine hydro-lyase (adding homocysteine; L-cystathionine-forming), EC 4.2.1.22
   H2O + L-cystathionine dizwitterion <=> homocysteine zwitterion + L-serine  (intracellular)
   Genes: RORB6_22305

18. Trimethylaminoacetate:L-homosysteine S-methyltransferase, EC 2.1.1.5
   homocysteine zwitterion + betaine <=> N,N-dimethylglycine zwitterion + L-methionine zwitterion  (intracellular)
   Genes: RORB6_05785 or RORB6_08885 or RORB6_13735 or RORB6_17455 or RORB6_17760

19. O-phospho-L-serine phosphohydrolase, EC 3.1.3.2, 3.1.3.26, 3.1.3.3, 3.1.3.8
   H2O + O-phospho-L-serine <=> L-serine + phosphate  (intracellular)
   Genes: RORB6_15265

20. L-serine ammonia-lyase, EC 4.2.1.13, 4.3.1.15, 4.3.1.17, 4.3.1.19
   NH4(+) + pyruvate <=> L-serine  (intracellular)
   Genes: RORB6_03130 or RORB6_03490 or RORB6_23590 or RORB6_03465 or RORB6_07780 or RORB6_18000

21. CDP-diacylglycerol:L-serine 3-phosphatidyltransferase, EC 2.7.8.8
   H(+) + CMP + 3-sn-phosphatidyl-L-serine <=> a CDP-diacylglycerol + L-serine  (intracellular)
   Genes: RORB6_00020

22. L-serine hydro-lyase [adding 1-C-(indol-3-yl)glycerol 3-phosphate; L-tryptophan and glyceraldehyde-3-phosphate-forming], EC 4.2.1.20
   H2O + D-glyceraldehyde 3-phosphate + L-tryptophan zwitterion <=> L-serine + (1S,2R)-1-C-(indol-3-yl)glycerol 3-phosphate(2-)  (intracellular)
   Genes: RORB6_08375 or RORB6_08380

23. L-serine hydro-lyase (adding hydrogen sulfide, L-cysteine-forming), EC 4.2.1.22, 4.4.1.1
   H2O + L-cysteine zwitterion <=> H(+) + L-serine + hydrogen sulfide  (intracellular)
   Genes: RORB6_22305

24. L-Serine:glyoxylate aminotransferase, EC 2.6.1.45
   L-serine + glyoxylate <=> glycine + 3-hydroxypyruvate  (intracellular)
   Genes: RORB6_00180

25. L-threonine acetaldehyde-lyase (glycine-forming), EC 4.1.2.48, 4.1.2.5
   glycine + acetaldehyde <=> L-threonine zwitterion  (intracellular)
   Genes: RORB6_10645

26. L-threonine ammonia-lyase (2-oxobutanoate-forming), EC 4.3.1.19
   NH4(+) + 2-oxobutanoate <=> L-threonine zwitterion  (intracellular)
   Genes: RORB6_03465 or RORB6_07780 or RORB6_18000

27. O-phospho-L-homoserine phosphate-lyase (adding water;L-threonine-forming), EC 4.2.3.1, 4.2.99.2
   O-phosphonato-L-homoserine(2-) + H2O <=> L-threonine zwitterion + phosphate  (intracellular)
   Genes: RORB6_15195

28. Acetyl-CoA:glycine C-acetyltransferase, EC 2.3.1.29, 2.3.1.37
   H(+) + CoA + L-2-amino-3-oxobutanoate <=> acetyl-CoA(4-) + glycine  (intracellular)
   Genes: RORB6_19445

29. 3-Phosphoserine:2-oxoglutarate aminotransferase, EC 2.6.1.52
   2-oxoglutarate + O-phospho-L-serine <=> 3-phospho-hydroxypyruvate + L-glutamate  (intracellular)
   Genes: RORB6_10455

30. ATP:L-aspartate 4-phosphotransferase, EC 2.7.2.4
   ATP + L-aspartate(1-) <=> 4-phosphonato-L-aspartic acid(2-) + ADP  (intracellular)
   Genes: RORB6_15205 or RORB6_17385 or RORB6_18135

31. D-serine ammonia-lyase, EC 4.3.1.18
   NH4(+) + pyruvate <=> D-serine zwitterion  (intracellular)
   Genes: RORB6_18840

32. aminoacetone:oxygen oxidoreductase(deaminating), EC 1.4.3.21, 1.4.3.4
   NH4(+) + hydrogen peroxide + methylglyoxal <=> ammonioacetone + H2O + dioxygen  (intracellular)
   Genes: RORB6_07560

33. L-2,4-diaminobutanoate carboxy-lyase, EC 4.1.1.86
   H(+) + L-2,4-diazaniumylbutyrate <=> CO(2) + propane-1,3-diamine  (intracellular)
   Genes: RORB6_06410

Genes: RORB6_08830, RORB6_11345, RORB6_15230, RORB6_15875, RORB6_19470, RORB6_06405, RORB6_21695, RORB6_23645, RORB6_11895, RORB6_22770, RORB6_22305, RORB6_10645, RORB6_15205, RORB6_17385, RORB6_18135, RORB6_10455, RORB6_15265, RORB6_00180, RORB6_22810, RORB6_03465, RORB6_07780, RORB6_18000, RORB6_15195, RORB6_19450, RORB6_19445, RORB6_20440, RORB6_03130, RORB6_03490, RORB6_23590, RORB6_15200, RORB6_22820, RORB6_18840, RORB6_09375, RORB6_15010, RORB6_24365, RORB6_07560, RORB6_14590, RORB6_00020, RORB6_08375, RORB6_08380, RORB6_06410, RORB6_05785, RORB6_08885, RORB6_13735, RORB6_17455, RORB6_17760